Steroid degradation in Corynebacterium diphtheriae (strain CDCE 8392)
Subsystem of Path2Models BMID000000140906, a genome-scale metabolic model of Corynebacterium diphtheriae (strain CDCE 8392). It holds 6 reactions and 1 gene.
The model assigns no subsystems; reactions are grouped by the KEGG pathway of their KEGG reaction, so a group may be only a fragment of its pathway. Arrows are two-way because the pipeline did not curate directions.

- H2O + 3-Hydroxy-5,9,17-trioxo-4,5:9,10-disecoandrosta-1(10),2-dien-4-oate <=> H(+) + 2-Hydroxy-cis-hex-2,4-dienoate + 9,17-dioxo-1,2,3,4,10,19-hexanorandrostan-5-oate in the intracellular. 4,5:9,10-diseco-3-hydroxy-5,9,17-trioxoandrosta-1(10),2-diene-4-oate hydrolase ( (2Z,4Z)-2-hydroxyhexa-2,4-dienoate-forming) (EC 3.7.1.17), no gene assigned.
- H(+) + 3-Hydroxy-5,9,17-trioxo-4,5:9,10-disecoandrosta-1(10),2-dien-4-oate <=> 3,4-dihydroxy-9,10-secoandrosta-1,3,5(10)-triene-9,17-dione + dioxygen in the intracellular. 3,4-Dihydroxy-9,10-secoandrosta-1,3,5(10)-triene-9,17-dione:oxygen 4,5-oxidoreductase (decyclizing) (EC 1.13.11.25), no gene assigned.
- H(+) + H2O + 3,4-dihydroxy-9,10-secoandrosta-1,3,5(10)-triene-9,17-dione + flavin mononucleotide <=> FMNH2 + dioxygen + 3-hydroxy-9,10-secoandrosta-1,3,5(10)-triene-9,17-dione in the intracellular. 3-hydroxy-9,10-secoandrosta-1,3,5(10)-triene-9,17-dione,FMNH2:oxygen oxidoreductase (EC 1.14.14.12), no gene assigned.
- 3-hydroxy-9,10-secoandrosta-1,3,5(10)-triene-9,17-dione <=> 9alpha-hydroxyandrosta-1,4-diene-3,17-dione in the intracellular. R09885, no gene assigned.
- H2O + 9alpha-hydroxyandrosta-1,4-diene-3,17-dione + NAD(+) <=> H(+) + NADH(2-) + androsta-1,4-diene-3,17-dione + dioxygen in the intracellular. androsta-1,4-diene-3,17-dione,NADH:oxygen oxidoreductase (9alpha-hydroxylating) (EC 1.14.13.142), encoded by MetaCyc_GHJP_667_MONOMER.
- androstenedione + an oxidized electron acceptor <=> AH2 + androsta-1,4-diene-3,17-dione in the intracellular. androstenedione:acceptor Delta1-oxidoreductase (EC 1.3.99.4), no gene assigned.